One subsystem of 100884.0 (lanl/friendlyNets), a genome-scale metabolic model of Coprobacillus cateniformis: 5 reactions and 5 genes.
The model file names no subsystems; reactions are grouped by the subsystem or pathway that their identifiers have in BiGG, VMH, KEGG or MetaCyc, so a group may be only a fragment of its pathway.

1. UTP:alpha-D-glucose-1-phosphate uridylyltransferase, EC 2.7.7.9
   UTP + Glucose-1-phosphate => UDP-glucose + PPi  (cytosol)
   Genes: EFW03914.1

2. ATP:L-xylulose 1-phosphotransferase, EC 2.7.1.5
   L-Lyxulose + ATP => L-Xylulose 1-phosphate + ADP + H+  (cytosol)
   Genes: EFW05842.1

3. D-mannonate hydro-lyase, EC 4.2.1.8
   D-Mannonate => H2O + 2-keto-3-deoxygluconate  (cytosol)
   Genes: EFW06585.1

4. 2-Dehydro-3-deoxy-D-gluconate:NAD+ 5-oxidoreductase, EC 1.1.1.125, 1.1.1.127
   2-keto-3-deoxygluconate + NAD <=> 2,5-Diketo-3-deoxy-D-gluconate + NADH + H+  (cytosol)
   Genes: EFW06535.1

5. L-lyxose aldose-ketose-isomerase, EC 5.3.1.-
   L-Lyxulose <=> L-Lyxose  (cytosol)
   Genes: EFW05843.1

Genes: EFW03914.1, EFW06535.1, EFW05842.1, EFW06585.1, EFW05843.1

Subsystem: Pentose and glucuronate interconversions